One subsystem of 1340842.3 (emmamglass/PATHGENN), a genome-scale metabolic model of Campylobacter jejuni subsp. jejuni str. RM3420: 6 reactions and 12 genes.
The model file names no subsystems; reactions are grouped by the subsystem or pathway that their identifiers have in BiGG, VMH, KEGG or MetaCyc, so a group may be only a fragment of its pathway.
The model names genes by KEGG entries, such as cju:C8J_1482. These are probably homologs, not this organism's own genes.

- Methyl sulfide + H2O + mql7 ⇌ DMSO + Menaquinol in the cytosol. dimethyl sulfide:menaquinone oxidoreductase (EC 1.8.5.3), encoded by cju:C8J_1482 or cjj:CJJ81176_1571 or cjj:CJJ81176_1572 or loki:Lokiarch_16140 or cjx:BN867_15510.
- Alkanesulfonate + FMNH2 + O2 ⇌ RCHO + H2O + FMN + Sulfite in the cytosol. alkanesulfonate, reduced-FMN:oxygen oxidoreductase (EC 1.14.14.5), encoded by arh:AHiyo8_35660.
- Sulfite + H2O + O2 → H2O2 + Sulfate + H+ in the cytosol. Sulfite oxidase (EC 1.8.3.1), encoded by pter:C2L65_44215 or het:BBW65_02360.
- 6 H+ + Sulfite + 6 Reducedferredoxin ⇌ H2S + 3 H2O + 6 Oxidizedferredoxin in the cytosol. Sulfite Reductase (Ferredoxin) (EC 1.8.7.1), encoded by ppn:Palpr_1617.
- H2O + 3-phosphoadenylylsulfate → Phosphate + APS in the cytosol. 3'-Phospho-5'-Adenylyl Sulfate 3'-Phosphohydrolase (EC 3.1.3.7), encoded by cjq:UC78_1616 or bcp:BLBCPU_438.
- APS + FADH2 → FAD + AMP + H+ + Sulfite in the cytosol. Amp,Sulfite:Acceptor Oxidoreductase (Adenosine-5'-Phosphosulfate-Forming) (EC 1.8.99.2), encoded by amt:Amet_3494.

Genes: cju:C8J_1482, cjj:CJJ81176_1571, cjj:CJJ81176_1572, loki:Lokiarch_16140, cjx:BN867_15510, pter:C2L65_44215, het:BBW65_02360, arh:AHiyo8_35660, ppn:Palpr_1617, cjq:UC78_1616, bcp:BLBCPU_438, amt:Amet_3494

Subsystem: Sulfur metabolism